Folate metabolism in Homo sapiens
Subsystem of blankName (saracardoso/Metabolic_Models), a genome-scale metabolic model of Homo sapiens. It holds 62 reactions and 18 genes.

1. MAR03925, EC 1.5.1.34
   dihydrobiopterin + H+ + NADH <=> NAD+ + tetrahydrobiopterin  (cytosol)
   Genes: QDPR
   Evidence: PMID 7317032

2. MAR04654, EC 1.5.1.3
   folate + NADH <=> dihydrofolate + NAD+  (cytosol)
   Genes: DHFR2 or DHFR
   Evidence: PMID 15153070, 1631094, 6882460

3. MAR04332, EC 1.5.1.3
   dihydrofolate + H+ + NADH <=> NAD+ + THF  (cytosol)
   Genes: DHFR2 or DHFR
   Evidence: PMID 15153070, 1631094, 6882460

4. MAR03972
   formaldehyde + THF => 5,10-methylene-THF + H2O  (cytosol) Closed in the default model.

5. MAR04442, EC 1.5.1.5
   5,10-methenyl-THF + NADPH <=> 5,10-methylene-THF + NADP+  (cytosol)
   Genes: MTHFD1
   Evidence: PMID 12937168, 14597174, 15033905, 16171773, 23838, 3053686, 8218174

6. MAR04446, EC 1.5.1.20
   5,10-methylene-THF + 2 H+ + NADPH => 5-methyl-THF + NADP+  (cytosol)
   Genes: MTHFR
   Evidence: PMID 7920641

7. MAR04448, EC 1.5.1.20
   5,10-methylene-THF + 2 H+ + NADH => 5-methyl-THF + NAD+  (cytosol)
   Genes: MTHFR
   Evidence: PMID 1119805, 2383427

8. MAR08144, EC 1.5.1.5
   5,10-methenyl-THF + NADH <=> 5,10-methylene-THF + NAD+  (cytosol)
   Genes: MTHFD1

9. MAR04333, EC 1.5.1.3
   dihydrofolate + H+ + NADPH <=> NADP+ + THF  (cytosol)
   Genes: DHFR2 or DHFR
   Evidence: PMID 15153070, 16171773, 1631094, 6882460, 962851

10. MAR04338, EC 3.5.4.9, 6.3.4.3
   ATP + formate + THF => 10-formyl-THF + ADP + Pi  (cytosol)
   Genes: MTHFD1
   Evidence: PMID 12024029, 16171773, 3053686

11. MAR04336, EC 1.5.1.6
   10-formyl-THF + H2O + NADP+ => CO2 + H+ + NADPH + THF  (cytosol)
   Genes: ALDH1L2 or ALDH1L1
   Evidence: PMID 10204077, 12065246, 2733692, 3196754 Closed in the default model.

12. MAR08108, EC 6.3.2.17
   4 ATP + 4 glutamate + THF => 4 ADP + 4 H+ + pentaglutamyl-folate(THF) + 4 Pi  (cytosol)
   Genes: FPGS

13. MAR08109, EC 6.3.2.17
   ATP + glutamate + pentaglutamyl-folate(THF) => ADP + H+ + hexaglutamyl-folate(THF) + Pi  (cytosol)
   Genes: FPGS

14. MAR08110, EC 6.3.2.17
   ATP + glutamate + hexaglutamyl-folate(THF) => ADP + H+ + heptaglutamyl-folate(THF) + Pi  (cytosol)
   Genes: FPGS

15. MAR04503, EC 3.5.4.9
   10-formyl-THF + H+ <=> 5,10-methenyl-THF + H2O  (cytosol)
   Genes: MTHFD1
   Evidence: PMID 12937168, 16171773, 3053686

16. MAR03929, EC 4.3.1.4
   5,10-methenyl-THF + NH3 => 5-formiminotetrahydrofolate + H+  (cytosol)
   Genes: FTCD
   Evidence: PMID 10673422, 10773664, 14697341, 15272307, 7050870 Closed in the default model.

17. MAR07908, EC 6.3.2.17
   10-formyl-THF + 4 ATP + 4 glutamate => 10-formyl-THF-glu(5) + 4 ADP + 4 H+ + 4 Pi  (cytosol)
   Genes: FPGS Closed in the default model.

18. MAR07910, EC 6.3.2.17
   10-formyl-THF-glu(5) + ATP + glutamate => 10-formyl-THF-glu(6) + ADP + H+ + Pi  (cytosol)
   Genes: FPGS Closed in the default model.

19. MAR07912, EC 6.3.2.17
   10-formyl-THF-glu(6) + ATP + glutamate => 10-formyl-THF-glu(7) + ADP + H+ + Pi  (cytosol)
   Genes: FPGS Closed in the default model.

20. MAR04655, EC 1.5.1.3
   folate + NADPH <=> dihydrofolate + NADP+  (cytosol)
   Genes: DHFR2 or DHFR
   Evidence: PMID 15153070, 16171773, 1631094, 4396284, 6882460, 962851

21. MAR08105, EC 6.3.2.17
   4 ATP + dihydrofolate + 4 glutamate => 4 ADP + 4 H+ + pentaglutamyl-folate(DHF) + 4 Pi  (cytosol)
   Genes: FPGS

22. MAR08106, EC 6.3.2.17
   ATP + glutamate + pentaglutamyl-folate(DHF) => ADP + H+ + hexaglutamyl-folate(DHF) + Pi  (cytosol)
   Genes: FPGS

23. MAR08107, EC 6.3.2.17
   ATP + glutamate + hexaglutamyl-folate(DHF) => ADP + H+ + heptaglutamyl-folate(DHF) + Pi  (cytosol)
   Genes: FPGS

24. MAR04656, EC 1.5.1.3
   folate + NADPH => dihydrofolate + NADP+  (mitochondria)
   Genes: DHFR2 or DHFR
   Evidence: PMID 15153070, 16171773, 1631094, 4396284, 6882460, 962851

25. MAR04335, EC 1.5.1.3
   dihydrofolate + H+ + NADPH <=> NADP+ + THF  (mitochondria)
   Genes: DHFR2 or DHFR
   Evidence: PMID 15153070, 16171773, 1631094, 6882460, 962851

26. MAR03923, EC 1.8.1.4, 2.1.2.10
   glycine + NAD+ + THF => 5,10-methylene-THF + CO2 + H+ + NADH + NH3  (mitochondria)
   Genes: DLD and GCSH and AMT and GLDC
   Evidence: PMID 7916605

27. MAR04440, EC 1.5.1.15
   5,10-methenyl-THF + NADH <=> 5,10-methylene-THF + NAD+  (mitochondria)
   Genes: MTHFD2 or MTHFD2L
   Evidence: PMID 12024029, 1392622, 16171773, 3258307, 8218174

28. MAR04444, EC 1.5.1.5
   5,10-methenyl-THF + NADPH <=> 5,10-methylene-THF + NADP+  (mitochondria)
   Genes: MTHFD2 or MTHFD1 or MTHFD1L
   Evidence: PMID 12937168, 14597174, 15033905, 16171773, 23838, 3053686, 8218174

29. MAR04340, EC 3.5.4.9, 6.3.4.3
   ATP + formate + THF => 10-formyl-THF + ADP + Pi  (mitochondria)
   Genes: MTHFD2 or MTHFD1L or MTHFD2L
   Evidence: PMID 12024029, 16171773, 3053686

30. MAR04505, EC 3.5.4.9
   10-formyl-THF + H+ <=> 5,10-methenyl-THF + H2O  (mitochondria)
   Genes: MTHFD2 or MTHFD1L or MTHFD2L
   Evidence: PMID 12937168, 16171773, 3053686

31. MAR04665, EC 2.1.2.10
   5,10-methenyl-THF + H2O => 5-formyl-THF + H+  (mitochondria)
   Genes: DLD and GCSH and AMT and GLDC
   Evidence: PMID 7916605

32. MAR04666, EC 6.3.3.2
   5-formyl-THF + ATP => 5,10-methenyl-THF + ADP + Pi  (mitochondria)
   Genes: MTHFS
   Evidence: PMID 12207015, 12764149, 8522195

33. MAR07909, EC 6.3.2.17
   10-formyl-THF + 4 ATP + 4 glutamate => 10-formyl-THF-glu(5) + 4 ADP + 4 H+ + 4 Pi  (mitochondria)
   Genes: FPGS

34. MAR07911, EC 6.3.2.17
   10-formyl-THF-glu(5) + ATP + glutamate => 10-formyl-THF-glu(6) + ADP + H+ + Pi  (mitochondria)
   Genes: FPGS

35. MAR07913, EC 6.3.2.17
   10-formyl-THF-glu(6) + ATP + glutamate => 10-formyl-THF-glu(7) + ADP + H+ + Pi  (mitochondria)
   Genes: FPGS

36. MAR08115, EC 6.3.2.17
   4 ATP + 4 glutamate + THF => 4 ADP + 4 H+ + pentaglutamyl-folate(THF) + 4 Pi  (mitochondria)
   Genes: FPGS Closed in the default model.

37. MAR08116, EC 6.3.2.17
   ATP + glutamate + pentaglutamyl-folate(THF) => ADP + H+ + hexaglutamyl-folate(THF) + Pi  (mitochondria)
   Genes: FPGS Closed in the default model.

38. MAR08117, EC 6.3.2.17
   ATP + glutamate + hexaglutamyl-folate(THF) => ADP + H+ + heptaglutamyl-folate(THF) + Pi  (mitochondria)
   Genes: FPGS Closed in the default model.

39. MAR08112, EC 6.3.2.17
   4 ATP + dihydrofolate + 4 glutamate => 4 ADP + 4 H+ + pentaglutamyl-folate(DHF) + 4 Pi  (mitochondria)
   Genes: FPGS

40. MAR08113, EC 6.3.2.17
   ATP + glutamate + pentaglutamyl-folate(DHF) => ADP + H+ + hexaglutamyl-folate(DHF) + Pi  (mitochondria)
   Genes: FPGS

41. MAR08114, EC 6.3.2.17
   ATP + glutamate + hexaglutamyl-folate(DHF) => ADP + H+ + heptaglutamyl-folate(DHF) + Pi  (mitochondria)
   Genes: FPGS

42. MAR09726, EC 2.1.2.5
   5-formyl-THF + glutamate => H+ + THF + N-formyl-L-glutamate  (cytosol)
   Genes: FTCD Closed in the default model.

43. MAR07922, EC 3.4.19.9
   10-formyl-THF-glu(7) + H2O => 10-formyl-THF-glu(6) + glutamate  (extracellular)
   Genes: GGH

44. MAR07921, EC 3.4.19.9
   10-formyl-THF-glu(6) + H2O => 10-formyl-THF-glu(5) + glutamate  (extracellular)
   Genes: GGH

45. MAR07920, EC 3.4.19.9
   10-formyl-THF-glu(5) + 4 H2O => 10-formyl-THF + 4 glutamate  (extracellular)
   Genes: GGH

46. MAR07925, EC 3.4.19.9
   10-formyl-THF-glu(7) + H2O => 10-formyl-THF-glu(6) + glutamate  (lysosome)
   Genes: GGH

47. MAR07919, EC 3.4.19.9
   10-formyl-THF-glu(6) + H2O => 10-formyl-THF-glu(5) + glutamate  (lysosome)
   Genes: GGH

48. MAR07916, EC 3.4.19.9
   10-formyl-THF-glu(5) + 4 H2O => 10-formyl-THF + 4 glutamate  (lysosome)
   Genes: GGH

49. MAR08139, EC 3.4.19.9
   H2O + heptaglutamyl-folate(DHF) => glutamate + hexaglutamyl-folate(DHF)  (extracellular)
   Genes: GGH

50. MAR08135, EC 3.4.19.9
   H2O + hexaglutamyl-folate(DHF) => glutamate + pentaglutamyl-folate(DHF)  (extracellular)
   Genes: GGH

51. MAR08129, EC 3.4.19.9
   4 H2O + pentaglutamyl-folate(DHF) => dihydrofolate + 4 glutamate  (extracellular)
   Genes: GGH

52. MAR08140, EC 3.4.19.9
   H2O + heptaglutamyl-folate(DHF) => glutamate + hexaglutamyl-folate(DHF)  (lysosome)
   Genes: GGH

53. MAR08136, EC 3.4.19.9
   H2O + hexaglutamyl-folate(DHF) => glutamate + pentaglutamyl-folate(DHF)  (lysosome)
   Genes: GGH

54. MAR08130, EC 3.4.19.9
   4 H2O + pentaglutamyl-folate(DHF) => dihydrofolate + 4 glutamate  (lysosome)
   Genes: GGH

55. MAR08141, EC 3.4.19.9
   H2O + heptaglutamyl-folate(THF) => glutamate + hexaglutamyl-folate(THF)  (extracellular)
   Genes: GGH

56. MAR08137, EC 3.4.19.9
   H2O + hexaglutamyl-folate(THF) => glutamate + pentaglutamyl-folate(THF)  (extracellular)
   Genes: GGH

57. MAR08132, EC 3.4.19.9
   4 H2O + pentaglutamyl-folate(THF) => 4 glutamate + THF  (extracellular)
   Genes: GGH

58. MAR08142, EC 3.4.19.9
   H2O + heptaglutamyl-folate(THF) => glutamate + hexaglutamyl-folate(THF)  (lysosome)
   Genes: GGH

59. MAR08138, EC 3.4.19.9
   H2O + hexaglutamyl-folate(THF) => glutamate + pentaglutamyl-folate(THF)  (lysosome)
   Genes: GGH

60. MAR08133, EC 3.4.19.9
   4 H2O + pentaglutamyl-folate(THF) => 4 glutamate + THF  (lysosome)
   Genes: GGH

61. MAR08143, EC 6.3.3.2
   5-formyl-THF + ATP => 5,10-methenyl-THF + ADP + Pi  (cytosol)
   Genes: MTHFS

62. MAR08758, EC 1.5.1.6
   formate + NAD+ => CO2 + NADH  (cytosol)
   Genes: ALDH1L2 or ALDH1L1 Closed in the default model.